AGORA2 Lactobacillus paracasei T71499: genome-scale metabolic model of Lactobacillus paracasei T71499 (version 2.01)
AGORA2 reconstructs the metabolism of human-associated microbes: drafts from KBase/ModelSEED refined with the DEMETER pipeline (Heinken et al. 2023, PMID 36658342).

The model has 1490 reactions, 1414 metabolites and 1144 genes. Metabolites by compartment: cytoplasm 1249, extracellular 165.
Reactions are grouped by the subsystem they have in other AGORA2 strains.

Subsystems (reactions, genes):
- Exchange/demand reaction: 179, 123
- Transport, extracellular: 166, 183
- Glycerophospholipid metabolism: 131, 55
- Fatty acid synthesis: 103, 9
- Nucleotide interconversion: 66, 55
- Cell wall biosynthesis: 52, 47
- Glycolysis/gluconeogenesis: 37, 68
- Xenobiotics metabolism: 29, 27
- Valine, leucine, and isoleucine metabolism: 28, 12
- Pyruvate metabolism: 24, 42
- Pyrimidine synthesis: 24, 21
- Pentose phosphate pathway: 24, 49
- Ubiquinone and other terpenoid-quinone biosynthesis: 23, 5
- Methionine and cysteine metabolism: 21, 31
- Folate metabolism: 21, 25
- Fructose and mannose metabolism: 19, 46
- Peptide metabolism: 18, 4
- Glycine, serine, alanine, and threonine metabolism: 18, 23
- Starch and sucrose metabolism: 18, 22
- Galactose metabolism: 16, 20
- Pentose and glucuronate interconversions: 16, 29
- Vitamin B12 metabolism: 16, 6
- Histidine metabolism: 16, 20
- Purine catabolism: 15, 18
- Arginine and proline metabolism: 15, 24
- Flavonoid, isoflavonoid, and polyphenol metabolism: 15, 18
- Aminosugar metabolism: 14, 25
- Phenylalanine metabolism: 13, 12
- NAD metabolism: 13, 15
- Lysine metabolism: 12, 15
- Tryptophan metabolism: 12, 12
- Citric acid cycle: 12, 13
- Miscellaneous: 12, 20
- CoA synthesis: 11, 10
- Propanoate metabolism: 11, 22
- Vitamin B6 metabolism: 11, 13
- Fatty acid oxidation: 11, 10
- Purine synthesis: 11, 14
- Respiration: 11, 23
- Thiamine metabolism: 11, 20
- Inositol phosphate metabolism: 10, 11
- Alanine and aspartate metabolism: 10, 13
- Glyoxylate and dicarboxylate metabolism: 10, 11
- Beta-alanine metabolism: 9, 15
- Plant polysaccharide degradation: 9, 15
- Glutathione metabolism: 9, 11
- Urea cycle: 8, 13
- Glutamate metabolism: 8, 8
- Terpenoid backbone biosynthesis: 8, 8
- Pyrimidine catabolism: 7, 11
- Bile acid metabolism: 7, 3
- Tyrosine metabolism: 6, 19
- Sulfur metabolism: 6, 10
- Squalene and cholesterol synthesis: 6, 10
- Heme synthesis: 6, 1
- Benzoate degradation: 4, 7
- Nucleotide salvage pathway: 4, 7
- Cholesterol metabolism: 4, 6
- Vitamin B2 metabolism: 4, 8
- O-glycan degradation: 4, 1
- Vitamin A metabolism: 4, 8
- Selenoamino acid metabolism: 4, 8
- Butanoate metabolism: 3, 5
- N-glycan degradation: 3, 2
- Ascorbate and aldarate metabolism: 3, 2
- Biotin metabolism: 3, 9
- Sphingolipid metabolism: 3, 3
- Tetrahydrobiopterin metabolism: 3, 1
- Lipopolysaccharide biosynthesis: 3, 5
- Others: 3, 6
- Cyanoamino acid metabolism: 2, 3
- Tropane, piperidine and pyridine alkaloid biosynthesis: 2, 1
- Atrazine degradation: 2, 2
- C5-branched dibasic acid metabolism: 2, 3
- Nucleotide sugar metabolism: 2, 4
- Vitamin C metabolism: 2, 1
- tRNA Charging: 2, 1
- Bile acid synthesis: 2, 5
- Histone phosphorylation: 2, 5
- Limonene and pinene degradation: 2, 2
- Unassigned: 2, 8
- ROS detoxification: 2, 5
- Aminobenzoate degradation: 1, 1
- Methane metabolism: 1, 1
- Caffeine metabolism: 1, 1
- Toluene degradation: 1, 1
- Drug metabolism: 1, 1
- Geraniol degradation: 1, 2
- Xylene degradation: 1, 1
- Glycosphingolipid metabolism: 1, 1
- Arachidonic acid metabolism: 1, 1
- Biosynthesis of siderophore group nonribosomal peptides: 1, 2
- Primary amine metabolism: 1, 1
- Chloroalkane and chloroalkene degradation: 1, 1
- Nitrogen metabolism: 1, 1
- Oxidative phosphorylation: 1, 4
- Lipoate metabolism: 1, 1
- Carbon fixation in photosynthetic organisms: 1, 2
- Steroid metabolism: 1, 2
- Taurine and hypotaurine metabolism: 1, 2
- CoA catabolism: 1, 1
- Reactions with no subsystem: 1, 0